Purine metabolism in an organism or community that the file does not name
Subsystem of SRR9275479.asm1 (Gibbons-Lab/2021_microbiome_course_data), a genome-scale metabolic model of an organism or community that the file does not name. It holds 10 reactions and 7 genes.
The model file names no subsystems; reactions are grouped by the subsystem or pathway that their identifiers have in BiGG, VMH, KEGG or MetaCyc, so a group may be only a fragment of its pathway.

1. DGTP:pyruvate 2-O-phosphotransferase, cytosol (AGPOP), EC 2.7.1.40
   DGDP + H+ + Phosphoenolpyruvate -> DGTP + Pyruvate  (cytosol)
   Genes: k141_15_138
   Rhea 30791, 30792; KEGG R01858; MetaNetX MNXR95613

2. ANTDR
   ATP + Reduced FMN -> DATP + FMN C17H19N4O9P + H2O  (cytosol)
   Genes: k141_21_15

3. AP3S
   ADP + ATP + 4 H+ -> P1,P3-Bis(5-adenosyl) triphosphate + Diphosphate  (cytosol)
   Genes: k141_28_255

4. TPHAP
   H2O + P1,P3-Bis(5-adenosyl) triphosphate -> ADP + AMP + 5 H+  (cytosol)

5. Deoxyguanosine kinase (DGNSK), EC 2.7.1.113, 2.7.1.145, 2.7.1.74
   ATP + Deoxyguanosine -> ADP + DGMP + H+  (cytosol)
   Genes: k141_28_89
   Rhea 19201, 19202; KEGG R01967; MetaNetX MNXR97323

6. GDPDPKE
   ATP + GTP + 6 H+ -> AMP + PppGpp  (cytosol)
   Genes: k141_31_41 or k141_31_69

7. GDTPR
   H2O + PppGpp -> 8 H+ + Phosphate + Guanosine 3',5'-bis(diphosphate)  (cytosol)
   Genes: k141_31_69 or k141_5_32

8. PPGPPDPE
   H2O + PppGpp -> GTP + 7 H+ + Diphosphate  (cytosol)
   Genes: k141_31_41

9. RNTR2_2
   Reduced FMN + GTP -> DGTP + FMN C17H19N4O9P + H2O  (cytosol)
   Genes: k141_21_15

10. DATP:pyruvate O2-phosphotransferase Purine metabolism EC:2.7.1.40 (r0280)
   DADP + H+ + Phosphoenolpyruvate -> DATP + Pyruvate  (cytosol)
   Genes: k141_15_138
   Rhea 30727, 30728; KEGG R01138; MetaNetX MNXR97145

Genes: k141_15_138, k141_21_15, k141_28_255, k141_28_89, k141_31_41, k141_31_69, k141_5_32